One subsystem of AGORA2 Escherichia coli P0298942 6, a genome-scale metabolic model of Escherichia coli P0298942 6, version 2.01: 11 reactions and 13 genes.

- Acetoacetate + ATP + CoA → Acetoacetyl-CoA + AMP + Diphosphate in the cytosol. Acetoacetyl Coenzyme A:Acetate Coa-Transferase (EC 6.2.1.16), encoded by unknown gene and ECP02989426_RS11480.
- Succinyl-CoA ⇌ (R)-methylmalonyl-CoA(5-) in the cytosol. Methylmalonyl-CoA mutase (EC 5.4.99.2), encoded by ECP02989426_RS17245.
- 2-Oxobutanoate + CoA → Formate + Propanoyl-CoA in the cytosol. 2-Oxobutanoate formate lyase (EC 2.3.1.54), encoded by (ECP02989426_RS23230 or ECP02989426_RS18850 or ECP02989426_RS06255) or ECP02989426_RS18850.
- H2O + Oxaloacetate + Propanoyl-CoA → 2-methylcitrate(3-) + CoA + H+ in the cytosol. 2-Methylcitrate Synthase (EC 2.3.3.5), encoded by ECP02989426_RS03335.
- 2-methylcitrate(3-) → (Z)-but-2-ene-1,2,3-tricarboxylate + H2O in the cytosol. 2-methylcitrate dehydratase (EC 4.2.1.79), encoded by ECP02989426_RS03340.
- (Z)-but-2-ene-1,2,3-tricarboxylate + H2O → (2S,3R)-3-hydroxybutane-1,2,3-tricarboxylate in the cytosol. 2-methylisocitrate dehydratase (EC 4.2.1.99), no gene assigned.
- (2S,3R)-3-hydroxybutane-1,2,3-tricarboxylate ⇌ Pyruvate + Succinate in the cytosol. methylisocitrate lyase (EC 4.1.3.30), encoded by ECP02989426_RS03330.
- phosphate + Propanoyl-CoA → CoA + Propanoyl phosphate in the cytosol. Phosphate acetyltransferase (EC 2.3.1.8), encoded by ECP02989426_RS14185.
- ADP + Propanoyl phosphate ⇌ ATP + Propionate in the cytosol. Propionate kinase (EC 2.7.2.1), encoded by (ECP02989426_RS14180 or ECP02989426_RS18855) or ECP02989426_RS18855.
- ATP + CoA + Propionate → ADP + phosphate + Propanoyl-CoA in the cytosol. Acetate Coenzyme A Ligase (ADP-Forming) (EC 6.2.1.13), encoded by ECP02989426_RS23845 and ECP02989426_RS03345.
- ATP + CoA + Propionate → AMP + Propanoyl-CoA + Diphosphate in the cytosol. Acetyl Coenzyme A Synthase (Propionate) (EC 6.2.1.17), encoded by ECP02989426_RS03345.

Subsystem: Propanoate metabolism